dTDP-L-rhamnose biosynthesis in an organism or community that the file does not name
Subsystem of GCA_000024945.1 (dienerlab/2026_strain_course), a genome-scale metabolic model of an organism or community that the file does not name. It holds 5 reactions and 2 genes.

reaction | equation | compartment | EC | gene rule | PMID
rxn00704_c0: alpha-D-Glucose 1-phosphate 1,6-phosphomutase | Glucose-1-phosphate <-> D-glucose-6-phosphate | cytosol | 5.4.2.2 | CP001820_1_1546 | -
rxn00778_c0: D-Ribose 1,5-phosphomutase | Ribose 1-phosphate <-> ribose-5-phosphate | cytosol | 5.4.2.2 | CP001820_1_1546 or CP001820_1_774 | -
rxn02379_c0: alpha-D-Hexose 1-phosphate 1,6-phosphomutase | alpha-D-Hexose 1-phosphate <-> alpha-D-Hexose 6-phosphate | cytosol | 5.4.2.2 | CP001820_1_1546 | -
rxn12204_c0: alpha-D-glucose 1,6-phosphomutase | Glucose-1-phosphate <-> beta-D-Glucose 6-phosphate | cytosol | 5.4.2.2 | CP001820_1_1546 | -
rxn15115_c0: D-Ribose 1,5-phosphomutase | Ribose 1-phosphate <-> alpha-D-Ribose 5-phosphate | cytosol | 5.4.2.2 | CP001820_1_1546 or CP001820_1_774 | -

Genes: CP001820_1_1546, CP001820_1_774